Organism: Escherichia coli
Category: Metabolite Pathway / Metabolic

## Summary
Phospholipids are membrane components in E. coli. The major phospholipids of E. coli are phosphatidylethanolamine, phosphatidylglycerol, and cardiolipin. All phospholipids contain sn-glycerol-3-phosphate esterified with fatty acids at the sn-1 and sn-2 positions. The reaction starts from a glycerone phosphate (dihydroxyacetone phosphate) produced in glycolysis. The glycerone phosphate is transformed into an sn-glycerol 3-phosphate (glycerol 3 phosphate) by NADPH-driven glycerol-3-phosphate dehydrogenase. sn-Glycerol 3-phosphate is transformed to a 1-acyl-sn-glycerol 3-phosphate (lysophosphatidic acid). This can be achieved by an sn-glycerol-3-phosphate acyltransferase that interacts either with a long-chain acyl-CoA or with an acyl-[acp]. The 1-acyl-sn-glycerol 3-phosphate is transformed into a 1,2-diacyl-sn-glycerol 3-phosphate (phosphatidic acid) through a 1-acylglycerol-3-phosphate O-acyltransferase. This compound is then converted into a CPD-diacylglycerol through a CTP phosphatidate cytididyltransferase. CPD-diacylglycerol can be transformed either into an L-1-phosphatidylserine or an L-1-phosphatidylglycerol-phosphate through a phosphatidylserine synthase or a phosphatidylglycerophosphate synthase, respectively. The L-1-phosphatidylserine transforms into L-1-phosphatidylethanolamine through a phosphatidylserine decarboxylase. On the other hand, L-1-phosphatidylglycerol-phosphate gets transformed into an L-1-phosphatidyl-glycerol through a phosphatidylglycerophosphatase. These 2 products combine to produce a cardiolipin and an ethanolamine. The L-1 phosphatidyl-glycerol can also interact with cardiolipin synthase resulting in a glycerol and a cardiolipin.

## Proteins
1-acyl-sn-glycerol-3-phosphate acyltransferase (plsC, P26647); Glycerol-3-phosphate dehydrogenase [NAD(P)+] (gpsA, P0A6S7); Phosphatidylglycerophosphatase A (pgpA, P18200); CDP-diacylglycerol--serine O-phosphatidyltransferase (pssA, P23830); Acyl carrier protein (acpP, P0A6A8); Glycerol-3-phosphate acyltransferase (plsB, P0A7A7); CDP-diacylglycerol--glycerol-3-phosphate 3-phosphatidyltransferase (pgsA, P0ABF8); cardiolipin synthase c (clsC, P75919); Phosphatidate cytidylyltransferase (cdsA, P0ABG1); Phosphatidylserine decarboxylase proenzyme (psd, P0A8K1); Phosphatidylglycerophosphatase B (pgpB, P0A924)

## Metabolites
CDP-DG(19:1(9Z)/18:1(9Z)); CL(16:1(9Z)/15:0cyclo/19:0cycv8c/15:0cyclo); Carbon dioxide; Coenzyme A; Cytidine monophosphate; Cytidine triphosphate; DG(19:1(9Z)/18:1(9Z)/0:0); Dihydroxyacetone phosphate; Ethanolamine; Glycerol 3-phosphate; Hydrogen Ion; Hydrogen ion; L-Serine; LPA(18:1(9Z)/0:0); NADP; NADPH; Octadecenoyl-CoA (N-C18:1CoA); PE(15:0/19:iso); PG(15:0/16:1); PGP(16:0/16:0); PGP(18:1(9Z)/18:1(9Z)); PS(15:0/19:iso); PS(19:iso/18:1(9Z)); Phosphate; Pyrophosphate; Stearoyl-CoA; Water

## Steps
1. Dihydroxyacetone phosphate + Hydrogen Ion + NADPH => NADP + Glycerol 3-phosphate; enzyme: glycerol-3-phosphate dehydrogenase (aerobic) (gpsA); EC 1.1.1.94
2. Acyl carrier protein (acpP) + Glycerol 3-phosphate => Acyl carrier protein (acpP) + LPA(18:1(9Z)/0:0); enzyme: Glycerol-3-phosphate acyltransferase (plsB)
3. LPA(18:1(9Z)/0:0) + Stearoyl-CoA => Coenzyme A + DG(19:1(9Z)/18:1(9Z)/0:0); enzyme: 1-acyl-sn-glycerol-3-phosphate acyltransferase (plsC)
4. Cytidine triphosphate + Hydrogen Ion + DG(19:1(9Z)/18:1(9Z)/0:0) => CDP-DG(19:1(9Z)/18:1(9Z)) + Pyrophosphate; enzyme: Phosphatidate cytidylyltransferase (cdsA)
5. CDP-DG(19:1(9Z)/18:1(9Z)) + Glycerol 3-phosphate => Cytidine monophosphate + Hydrogen Ion + PGP(18:1(9Z)/18:1(9Z)); enzyme: CDP-diacylglycerol--glycerol-3-phosphate 3-phosphatidyltransferase (pgsA)
6. CDP-DG(19:1(9Z)/18:1(9Z)) + L-Serine => Cytidine monophosphate + Hydrogen Ion + PS(19:iso/18:1(9Z)); enzyme: CDP-diacylglycerol--serine O-phosphatidyltransferase (pssA)
7. Acyl carrier protein (acpP) + LPA(18:1(9Z)/0:0) => Acyl carrier protein (acpP) + DG(19:1(9Z)/18:1(9Z)/0:0); enzyme: 1-acyl-sn-glycerol-3-phosphate acyltransferase (plsC)
8. Octadecenoyl-CoA (N-C18:1CoA) + Glycerol 3-phosphate => Coenzyme A + LPA(18:1(9Z)/0:0); enzyme: Glycerol-3-phosphate acyltransferase (plsB)
9. Water + PGP(16:0/16:0) => PG(15:0/16:1) + Phosphate; enzyme: phosphatidylglycerophosphatase (pgpB, pgpA)
10. Hydrogen ion + PS(15:0/19:iso) => PE(15:0/19:iso) + Carbon dioxide; enzyme: Phosphatidylserine decarboxylase proenzyme (psd)
11. PG(15:0/16:1) + PE(15:0/19:iso) => Ethanolamine + CL(16:1(9Z)/15:0cyclo/19:0cycv8c/15:0cyclo); enzyme: cardiolipin synthase c (clsC)

## Linked pathways
glycolysis and pyruvate dehydrogenase (SMP00807)

## References
PMID 26443744, PMID 8041620, PMID 9278503, PMID 16738553, PMID 10074094, PMID 6251087, PMID 6997313, PMID 1557036, PMID 2995358, PMID 2002065, PMID 9205837, PMID 3042771, PMID 7610040, PMID 3003065, PMID 8195097, PMID 9097040, PMID 2846511, PMID 8940025

Pathway: Phospholipid Biosynthesis CL(16:1(9Z)/15:0cycw5/19:0cycw7/15:0cycw5) (SMP0001478, PW001463)